Phenylobacterium-zucineum (paromita98/RECONSTRUCTION-OF-GENOME-SCALE-METABOLIC-MODEL): formaldehyde assimilation III (dihydroxyacetone cycle)
Organism: Phenylobacterium zucineum
27 reactions and 11 genes.

reaction | equation | compartment | EC | gene rule | PMID
rxn00549_c0: D-Fructose-1,6-bisphosphate 1-phosphohydrolase | H2O + D-fructose-1,6-bisphosphate -> Phosphate + D-fructose-6-phosphate | cytosol | 3.1.3.11 | NC_011144_1_1851404_1850484 | -
rxn00785_c0: D-Fructose 6-phosphate:D-glyceraldehyde-3-phosphate glycolaldehyde transferase | D-fructose-6-phosphate + Glyceraldehyde3-phosphate <-> D-Xylulose5-phosphate + D-Erythrose4-phosphate | cytosol | 2.2.1.1 | NC_011144_1_3618352_3620262 | -
rxn01048_c0: D-Xylulose-5-phosphate:formaldehyde glycolaldehydetransferase | Formaldehyde + D-Xylulose5-phosphate -> Glycerone + Glyceraldehyde3-phosphate | cytosol | 2.2.1.3 | NC_011144_1_3618343_3620262 | -
rxn00747_c0: D-glyceraldehyde-3-phosphate aldose-ketose-isomerase | Glyceraldehyde3-phosphate <-> Glycerone-phosphate | cytosol | 5.3.1.1 | NC_011144_1_1963634_1962912 | -
rxn00786_c0: D-fructose-1,6-bisphosphate D-glyceraldehyde-3-phosphate-lyase (glycerone-phosphate-forming) | D-fructose-1,6-bisphosphate <-> Glycerone-phosphate + Glyceraldehyde3-phosphate | cytosol | 4.1.2.13, 4.1.2.7 | - | -
rxn01334_c0: Sedoheptulose 1,7-bisphosphate D-glyceraldehyde-3-phosphate-lyase | Sedoheptulose 1,7-bisphosphate <-> Glycerone-phosphate + D-Erythrose4-phosphate | cytosol | 4.1.2.13, 4.1.2.7 | - | -
rxn01870_c0: D-Fructose 1-phosphate D-glyceraldehyde-3-phosphate-lyase | D-fructose-1-phosphate <-> Glycerone-phosphate + D-Glyceraldehyde | cytosol | 4.1.2.13, 4.1.2.7 | - | -
rxn15116_c0: beta-D-fructose-1,6-bisphosphate D-glyceraldehyde-3-phosphate-lyase (glycerone-phosphate-forming) | 1,6-di-O-phosphonato-beta-D-fructofuranose <-> Glycerone-phosphate + Glyceraldehyde3-phosphate | cytosol | 4.1.2.13, 4.1.2.7 | - | -
rxn00781_c0: D-Glyceraldehyde-3-phosphate:NAD+ oxidoreductase(phosphorylating) | Phosphate + NAD + Glyceraldehyde3-phosphate <-> H+ + NADH + 1,3-Bisphospho-D-glycerate | cytosol | 1.2.1.12 | NC_011144_1_3621700_3622704 | -
rxn01100_c0: ATP:3-phospho-D-glycerate 1-phosphotransferase | 3-Phosphoglycerate + ATP <-> ADP + 1,3-Bisphospho-D-glycerate | cytosol | 2.7.2.3 | NC_011143_1_47366_46185 or NC_011144_1_3622724_3623923 | -
rxn01200_c0: Sedoheptulose-7-phosphate:D-glyceraldehyde-3-phosphate glycolaldehyde transferase | Glyceraldehyde3-phosphate + Sedoheptulose7-phosphate <-> ribose-5-phosphate + D-Xylulose5-phosphate | cytosol | 2.2.1.1 | NC_011144_1_3618352_3620262 | -
rxn00777_c0: D-ribose-5-phosphate aldose-ketose-isomerase | ribose-5-phosphate <-> D-Ribulose5-phosphate | cytosol | 5.3.1.6 | NC_011144_1_2223349_2222717 | -
rxn01116_c0: D-Ribulose-5-phosphate 3-epimerase | D-Ribulose5-phosphate <-> D-Xylulose5-phosphate | cytosol | 5.1.3.1 | NC_011144_1_3961889_3961245 | -
rxn04676_c0: D-xylulose-5-phosphate:thiamin diphosphate glycolaldehydetransferase | TPP + D-Xylulose5-phosphate <-> Glyceraldehyde3-phosphate + 2-(1,2-Dihydroxyethyl)-TPP | cytosol | 2.2.1.1 | NC_011144_1_3618352_3620262 | -
rxn01333_c0: sedoheptulose-7-phosphate:D-glyceraldehyde-3-phosphate glyceronetransferase | Glyceraldehyde3-phosphate + Sedoheptulose7-phosphate <-> D-fructose-6-phosphate + D-Erythrose4-phosphate | cytosol | 2.2.1.2 | NC_011143_1_219073_218003 or NC_011144_1_3776803_3777453 | -
rxn15271_c0: beta-D-Fructose 6-phosphate:D-glyceraldehyde-3-phosphate glycolaldehyde transferase | Glyceraldehyde3-phosphate + 6-O-phosphonato-beta-D-fructofuranose <-> D-Xylulose5-phosphate + D-Erythrose4-phosphate | cytosol | 2.2.1.1 | NC_011144_1_3618352_3620262 | -
rxn15228_c0: Sedoheptulose-7-phosphate:D-glyceraldehyde-3-phosphate glycolaldehyde transferase | Glyceraldehyde3-phosphate + Sedoheptulose7-phosphate <-> D-Xylulose5-phosphate + alpha-D-Ribose 5-phosphate | cytosol | 2.2.1.1 | NC_011144_1_3618352_3620262 | -
rxn15114_c0: D-ribose-5-phosphate aldose-ketose-isomerase | alpha-D-Ribose 5-phosphate <-> D-Ribulose5-phosphate | cytosol | 5.3.1.6 | NC_011144_1_2223349_2222717 | -
rxn15630_c0: sedoheptulose-7-phosphate:D-glyceraldehyde-3-phosphate glycolaldehydetransferase | Aminofructose 6-phosphate + alpha-D-Ribose 5-phosphate <-> Sedoheptulose7-phosphate + Iminoerythrose 4-phosphate | cytosol | 2.2.1.1 | NC_011144_1_3618352_3620262 | -
rxn04443_c0: sedoheptulose-7-phosphate:D-glyceraldehyde-3-phosphate glycolaldehydetransferase | ribose-5-phosphate + Aminofructose 6-phosphate <-> Sedoheptulose7-phosphate + Iminoerythrose 4-phosphate | cytosol | 2.2.1.1 | NC_011144_1_3618352_3620262 | -
rxn04678_c0: D-Sedoheptulose-7-phosphate:thiamin diphosphate glycolaldehydetransferase | TPP + Sedoheptulose7-phosphate <-> ribose-5-phosphate + 2-(1,2-Dihydroxyethyl)-TPP | cytosol | 2.2.1.1 | NC_011144_1_3618352_3620262 | -
rxn04677_c0: alpha,beta-Dihydroxyethyl-TPP:formaldehyde glycolaldehydetransferase | Formaldehyde + 2-(1,2-Dihydroxyethyl)-TPP -> TPP + Glycerone | cytosol | 2.2.1.3 | NC_011144_1_3618343_3620262 | -
rxn15640_c0: D-Sedoheptulose-7-phosphate:thiamin diphosphate glycolaldehydetransferase | TPP + Sedoheptulose7-phosphate <-> 2-(1,2-Dihydroxyethyl)-TPP + alpha-D-Ribose 5-phosphate | cytosol | 2.2.1.1 | NC_011144_1_3618352_3620262 | -
rxn00744_c0: ATP:glycerone phosphotransferase | ATP + Glycerone -> H+ + ADP + Glycerone-phosphate | cytosol | 2.7.1.29 | - | -
rxn15494_c0: beta-D-Fructose 1,6-bisphosphate 1-phosphohydrolase | H2O + 1,6-di-O-phosphonato-beta-D-fructofuranose -> Phosphate + 6-O-phosphonato-beta-D-fructofuranose | cytosol | 3.1.3.11 | NC_011144_1_1851404_1850484 | -
rxn33589_c0: Fructose-bisphosphatase | H2O + 1,6-di-O-phosphonato-beta-D-fructofuranose -> Phosphate + D-fructose-6-phosphate | cytosol | 3.1.3.11 | NC_011144_1_1851404_1850484 | -
rxn33862_c0: Ribulose Phosphate 3 Epimerase | L-ribulose-5-phosphate <-> L-Xylulose 5-phosphate | cytosol | 5.1.3.1 | NC_011144_1_3961889_3961245 | -

Genes: NC_011144_1_1851404_1850484, NC_011144_1_1963634_1962912, NC_011144_1_2223349_2222717, NC_011144_1_3621700_3622704, NC_011144_1_3618352_3620262, NC_011144_1_3618343_3620262, NC_011143_1_47366_46185, NC_011144_1_3622724_3623923, NC_011144_1_3961889_3961245, NC_011143_1_219073_218003, NC_011144_1_3776803_3777453